Lactobacillus sp. UMNPBX14 (Tjmoutinho/Lactobacillus): Purine metabolism
Organism: Lactobacillus sp. UMNPBX14
38 reactions and 35 genes.
The model file names no subsystems; reactions are grouped by the subsystem or pathway that their identifiers have in BiGG, VMH, KEGG or MetaCyc, so a group may be only a fragment of its pathway.

1. ATP phosphohydrolase (protein-secreting), EC 3.6.1.15, 3.6.1.3, 3.6.1.5
   H2O + ATP -> ADP + Phosphate + H+  (cytosol)
   Genes: 2042033_._3_._peg_._1577

2. guanosine-3',5'-bis(diphosphate) 3'-diphosphohydrolase, EC 3.1.7.2
   H2O + Guanosine 3',5'-bis(diphosphate) -> PPi + GDP  (cytosol)
   Genes: 2042033_._3_._peg_._1313

3. ATP:AMP phosphotransferase, EC 2.7.4.3
   ATP + AMP + H+ <-> 2 ADP  (cytosol)
   Genes: 2042033_._3_._peg_._1664

4. 2'-Deoxyguanosine 5'-triphosphate:oxydized-thioredoxin 2'-oxidoreductase, EC 1.17.4.2
   GTP + trdrd -> H2O + dGTP + trdox  (cytosol)
   Genes: 2042033_._3_._peg_._1011 or 2042033_._3_._peg_._471

5. ATP:deoxyguanosine 5'-phosphotransferase, EC 2.7.1.113
   ATP + Deoxyguanosine <-> ADP + H+ + dGMP  (cytosol)
   Genes: ((2042033_._3_._peg_._1868 or 2042033_._3_._peg_._1869) and (2042033_._3_._peg_._1868 or 2042033_._3_._peg_._1869)) or (2042033_._3_._peg_._1868 or 2042033_._3_._peg_._1869)

6. ATP:(d)GMP phosphotransferase, EC 2.7.4.12, 2.7.4.8
   ATP + H+ + dGMP <-> ADP + dGDP  (cytosol)
   Genes: 2042033_._3_._peg_._445 or 2042033_._3_._peg_._445

7. Adenosine ribohydrolase, EC 3.2.2.1, 3.2.2.7, 3.2.2.8
   H2O + Adenosine <-> D-Ribose + Adenine  (cytosol)
   Genes: 2042033_._3_._peg_._1203

8. Xanthosine ribohydrolase, EC 3.2.2.1, 3.2.2.8
   H2O + Xanthosine <-> D-Ribose + XAN  (cytosol)
   Genes: 2042033_._3_._peg_._1203

9. Inosine ribohydrolase, EC 3.2.2.1, 3.2.2.2, 3.2.2.8
   H2O + Inosine <-> D-Ribose + HYXN  (cytosol)
   Genes: 2042033_._3_._peg_._1203

10. Guanosine ribohydrolase, EC 3.2.2.1, 3.2.2.8
   H2O + Guanosine <-> D-Ribose + Guanine  (cytosol)
   Genes: 2042033_._3_._peg_._1203

11. GMP:diphosphate 5-phospho-alpha-D-ribosyltransferase, EC 2.4.2.22, 2.4.2.7, 2.4.2.8
   PRPP + Guanine -> PPi + H+ + GMP  (cytosol)
   Genes: 2042033_._3_._peg_._1213 or 2042033_._3_._peg_._867

12. inosine-5'-phosphate:NADP+ oxidoreductase (aminating), EC 1.6.6.8, 1.7.1.7
   NADPH + 2 H+ + GMP -> NADP + NH3 + IMP  (cytosol)
   Genes: 2042033_._3_._peg_._2037

13. IMP:L-aspartate ligase (GDP-forming), EC 6.3.4.4
   GTP + L-Aspartate + IMP -> Phosphate + GDP + 2 H+ + Adenylosuccinate  (cytosol)
   Genes: 2042033_._3_._peg_._2036

14. N6-(1,2-dicarboxyethyl)AMP AMP-lyase (fumarate-forming), EC 4.3.2.2
   Adenylosuccinate <-> AMP + Fumarate  (cytosol)
   Genes: 2042033_._3_._peg_._2035 or 2042033_._3_._peg_._2035

15. 1-(5'-Phosphoribosyl)-5-amino-4-(N-succinocarboxamide)-imidazole AMP-lyase, EC 4.3.2.2
   SAICAR <-> H+ + Fumarate + AICAR  (cytosol)
   Genes: 2042033_._3_._peg_._2035 or 2042033_._3_._peg_._2035

16. IMP:NAD+ oxidoreductase, EC 1.1.1.205
   H2O + NAD + IMP <-> NADH + H+ + XMP  (cytosol)
   Genes: 2042033_._3_._peg_._226 or 2042033_._3_._peg_._735

17. ATP:GMP phosphotransferase, EC 2.7.4.8
   ATP + H+ + GMP <-> ADP + GDP  (cytosol)
   Genes: 2042033_._3_._peg_._445 or 2042033_._3_._peg_._445

18. Guanine aminohydrolase, EC 3.5.4.3
   H2O + H+ + Guanine -> NH3 + XAN  (cytosol)
   Genes: 2042033_._3_._peg_._1721 or 2042033_._3_._peg_._472

19. XMP:pyrophosphate phosphoribosyltransferase, EC 2.4.2.22, 2.4.2.8
   PRPP + XAN -> PPi + H+ + XMP  (cytosol)
   Genes: (2042033_._3_._peg_._1213 or 2042033_._3_._peg_._867) or 2042033_._3_._peg_._2019

20. IMP:diphosphate phospho-D-ribosyltransferase, EC 2.4.2.8
   PRPP + HYXN -> PPi + H+ + IMP  (cytosol)
   Genes: 2042033_._3_._peg_._1213 or 2042033_._3_._peg_._867

21. AMP:diphosphate phospho-D-ribosyltransferase, EC 2.4.2.7, 2.4.2.8
   PRPP + Adenine -> PPi + AMP + H+  (cytosol)
   Genes: 2042033_._3_._peg_._521

22. ADPribose ribophosphohydrolase, EC 3.6.1.-, 3.6.1.13, 3.6.1.21
   H2O + ADPribose -> AMP + 2 H+ + ribose-5-phosphate  (cytosol)
   Genes: 2042033_._3_._peg_._202

23. 5-Phospho-D-ribosylamine:glycine ligase (ADP-forming), EC 6.3.4.13
   ATP + Glycine + 5-Phosphoribosylamine -> ADP + Phosphate + H+ + GAR  (cytosol)
   Genes: 2042033_._3_._peg_._1529 or 2042033_._3_._peg_._331

24. ATP:deoxyadenosine 5'-phosphotransferase, EC 2.7.1.76
   ATP + Deoxyadenosine <-> ADP + H+ + dAMP  (cytosol)
   Genes: (2042033_._3_._peg_._1868 or 2042033_._3_._peg_._1869) and (2042033_._3_._peg_._1868 or 2042033_._3_._peg_._1869)

25. ATP:dAMP phosphotransferase, EC 2.7.4.11, 2.7.4.3
   ATP + H+ + dAMP <-> ADP + dADP  (cytosol)
   Genes: 2042033_._3_._peg_._1664

26. 2'-Deoxyadenosine 5'-diphosphate:oxidized-thioredoxin 2'-oxidoreductase, EC 1.17.4.1
   ADP + trdrd -> H2O + dADP + trdox  (cytosol)
   Genes: (2042033_._3_._peg_._1451 or 2042033_._3_._peg_._2026) and (2042033_._3_._peg_._1452 or 2042033_._3_._peg_._2025) and 2042033_._3_._peg_._1450

27. ATP:GTP 3'-diphosphotransferase, EC 2.7.6.5
   ATP + GTP <-> AMP + 2 H+ + Guanosine 5'-triphosphate,3'-diphosphate  (cytosol)
   Genes: 2042033_._3_._peg_._1313 or (2042033_._3_._peg_._1058 or 2042033_._3_._peg_._1599)

28. ATP diphosphate-lyase (cyclizing; 3',5'-cyclic-AMP-forming), EC 4.6.1.1
   ATP -> PPi + H+ + cAMP  (cytosol)
   Genes: 2042033_._3_._peg_._1057 or 2042033_._3_._peg_._1057

29. 2',3'-Cyclic AMP 3'-nucleotidohydrolase, EC 3.1.4.16
   H2O + 2',3'-Cyclic AMP -> H+ + 3'-AMP  (cytosol)
   Genes: 2042033_._3_._peg_._984

30. 2',3'-Cyclic GMP 3'-nucleotidohydrolase, EC 3.1.4.16
   H2O + 2',3'-Cyclic GMP -> H+ + Gp  (cytosol)
   Genes: 2042033_._3_._peg_._984

31. ATP:adenosine 5'-phosphotransferase, EC 2.7.1.20, 2.7.1.74
   ATP + Adenosine <-> ADP + AMP + H+  (cytosol)
   Genes: 2042033_._3_._peg_._1427

32. 2'-Deoxyguanosine 5'-diphosphate:oxidized-thioredoxin 2'-oxidoreductase, EC 1.17.4.1
   GDP + trdrd -> H2O + dGDP + trdox  (cytosol)
   Genes: (2042033_._3_._peg_._1451 or 2042033_._3_._peg_._2026) and (2042033_._3_._peg_._1452 or 2042033_._3_._peg_._2025) and 2042033_._3_._peg_._1450

33. ATP:carbamate phosphotransferase, EC 2.7.2.2
   ATP + CO2 + NH3 <-> ADP + 2 H+ + Carbamoylphosphate  (cytosol)
   Genes: 2042033_._3_._peg_._510

34. 5-Hydroxyisourate amidohydrolase, EC 3.5.2.17
   H2O + 5-Hydroxyisourate -> H+ + 5-Hydroxy-2-oxo-4-ureido-2,5-dihydro-1H-imidazole-5-carboxylate  (cytosol)
   Genes: 2042033_._3_._peg_._339

35. rxn04457
   5-Hydroxy-2-oxo-4-ureido-2,5-dihydro-1H-imidazole-5-carboxylate -> CO2 + (R)-Allantoin  (cytosol)

36. Deoxyadenosine aminohydrolase, EC 3.5.4.4
   H2O + H+ + Deoxyadenosine -> NH3 + Deoxyinosine  (cytosol)
   Genes: 2042033_._3_._peg_._1721 or 2042033_._3_._peg_._472

37. Adenosine aminohydrolase, EC 3.5.4.4
   H2O + H+ + Adenosine -> NH3 + Inosine  (cytosol)
   Genes: 2042033_._3_._peg_._1721 or 2042033_._3_._peg_._472

38. 2'-Deoxyadenosine 5'-triphosphate:oxydized-thioredoxin 2'-oxidoreductase, EC 1.17.4.2
   ATP + trdrd -> H2O + dATP + trdox  (cytosol)
   Genes: 2042033_._3_._peg_._1011 or 2042033_._3_._peg_._471